One subsystem of bin17.fa_assembly.RAST.mdl (vicru93/Community-scale-metabolic-modelling-in-AD), a genome-scale metabolic model of an organism or community that the file does not name: 53 reactions and 36 genes.
The model file names no subsystems; reactions are grouped by the subsystem or pathway that their identifiers have in BiGG, VMH, KEGG or MetaCyc, so a group may be only a fragment of its pathway.

reaction | equation | compartment | EC | gene rule | PMID
Lead (Pb+2) ABC transporter | H2O [cytosol] + ATP [cytosol] + Pb [cytosol] -> ADP [cytosol] + Phosphate [cytosol] + H+ [cytosol] + Pb [extracellular space] | several | - | bin17.fa_assembly.RAST.CDS.1474 | -
oligopeptide-transporting ATPase | H2O [cytosol] + ATP [cytosol] + L-alanylglycine [extracellular space] -> ADP [cytosol] + Phosphate [cytosol] + H+ [cytosol] + L-alanylglycine [cytosol] | several | 3.6.3.23 | bin17.fa_assembly.RAST.CDS.1174_mRNA and bin17.fa_assembly.RAST.CDS.1174 | -
Dipeptide transport via ABC system (ala-thr) | H2O [cytosol] + ATP [cytosol] + ala-L-Thr-L [extracellular space] -> ADP [cytosol] + Phosphate [cytosol] + H+ [cytosol] + ala-L-Thr-L [cytosol] | several | 3.A.1.5.- | bin17.fa_assembly.RAST.CDS.1174_mRNA and bin17.fa_assembly.RAST.CDS.1174 | -
phosphate ABC transporter permease protein | PPi [cytosol] + H+ [cytosol] -> PPi [extracellular space] + H+ [extracellular space] | several | - | bin17.fa_assembly.RAST.CDS.865 and bin17.fa_assembly.RAST.CDS.1966_mRNA and bin17.fa_assembly.RAST.CDS.390_mRNA and bin17.fa_assembly.RAST.CDS.390 and bin17.fa_assembly.RAST.CDS.1966 and bin17.fa_assembly.RAST.CDS.865_mRNA | -
Dipeptide transport via ABC system (ala-glu) | H2O [cytosol] + ATP [cytosol] + ala-L-glu-L [extracellular space] -> ADP [cytosol] + Phosphate [cytosol] + H+ [cytosol] + ala-L-glu-L [cytosol] | several | 3.A.1.5.- | bin17.fa_assembly.RAST.CDS.1174_mRNA and bin17.fa_assembly.RAST.CDS.1174 | -
Cadmium-translocating P-type ATPase | H2O [cytosol] + ATP [cytosol] + Cd2+ [cytosol] -> ADP [cytosol] + Phosphate [cytosol] + H+ [cytosol] + Cd2+ [extracellular space] | several | 3.6.3.3, 3.6.3.46 | bin17.fa_assembly.RAST.CDS.1474 | -
cadminum transport out via antiport | H+ [extracellular space] + K+ [extracellular space] + Cd2+ [cytosol] <-> H+ [cytosol] + K+ [cytosol] + Cd2+ [extracellular space] | several | - | bin17.fa_assembly.RAST.CDS.122 and bin17.fa_assembly.RAST.CDS.122_mRNA | -
Transport of cytidine, extracellular | H+ [extracellular space] + Cytidine [extracellular space] <-> H+ [cytosol] + Cytidine [cytosol] | several | - | bin17.fa_assembly.RAST.CDS.741 and bin17.fa_assembly.RAST.CDS.741_mRNA | -
calcium transport in/out via proton antiporter | Ca2+ [cytosol] + H+ [extracellular space] <-> Ca2+ [extracellular space] + H+ [cytosol] | several | 2.A.19.-.- | bin17.fa_assembly.RAST.CDS.1606 and bin17.fa_assembly.RAST.CDS.1606_mRNA | -
Copper transport via ABC system | H2O [cytosol] + ATP [cytosol] + Cu2+ [extracellular space] -> ADP [cytosol] + Phosphate [cytosol] + Cu2+ [cytosol] + H+ [cytosol] | several | - | bin17.fa_assembly.RAST.CDS.1474 | -
oligopeptide-transporting ATPase | H2O [cytosol] + ATP [cytosol] + Gly-Met [extracellular space] -> ADP [cytosol] + Phosphate [cytosol] + H+ [cytosol] + Gly-Met [cytosol] | several | 3.6.3.23 | bin17.fa_assembly.RAST.CDS.1174_mRNA and bin17.fa_assembly.RAST.CDS.1174 | -
oligopeptide-transporting ATPase | H2O [cytosol] + ATP [cytosol] + ala-L-asp-L [extracellular space] -> ADP [cytosol] + Phosphate [cytosol] + H+ [cytosol] + ala-L-asp-L [cytosol] | several | 3.6.3.23 | bin17.fa_assembly.RAST.CDS.1174_mRNA and bin17.fa_assembly.RAST.CDS.1174 | -
Gly-Phe ABC transporters | H2O [cytosol] + ATP [cytosol] + Gly-Phe [extracellular space] -> ADP [cytosol] + Phosphate [cytosol] + H+ [cytosol] + Gly-Phe [cytosol] | several | 3.A.1.5.- | bin17.fa_assembly.RAST.CDS.1174_mRNA and bin17.fa_assembly.RAST.CDS.1174 | -
D-xylose transport in via proton symport | H+ [extracellular space] + Xylose [extracellular space] <-> H+ [cytosol] + Xylose [cytosol] | several | - | bin17.fa_assembly.RAST.CDS.1767 and bin17.fa_assembly.RAST.CDS.1767_mRNA | -
Gly-Cys ABC transporters | H2O [cytosol] + ATP [cytosol] + Gly-Cys [extracellular space] -> ADP [cytosol] + Phosphate [cytosol] + H+ [cytosol] + Gly-Cys [cytosol] | several | 3.A.1.5.- | bin17.fa_assembly.RAST.CDS.1174_mRNA and bin17.fa_assembly.RAST.CDS.1174 | -
D-glucuronate transport via proton symport, reversible | H+ [extracellular space] + Glucuronate [extracellular space] <-> H+ [cytosol] + Glucuronate [cytosol] | several | 2.A.1.14.- | bin17.fa_assembly.RAST.CDS.1534 and bin17.fa_assembly.RAST.CDS.1534_mRNA | -
oligopeptide-transporting ATPase | H2O [cytosol] + ATP [cytosol] + Gly-Gln [extracellular space] -> ADP [cytosol] + Phosphate [cytosol] + H+ [cytosol] + Gly-Gln [cytosol] | several | 3.6.3.23 | bin17.fa_assembly.RAST.CDS.1174_mRNA and bin17.fa_assembly.RAST.CDS.1174 | -
ATP phosphohydrolase (vitamin B12-importing) | H2O [cytosol] + ATP [cytosol] + Vitamin B12r [extracellular space] -> ADP [cytosol] + Phosphate [cytosol] + H+ [cytosol] + Vitamin B12r [cytosol] | several | 3.6.3.33 | bin17.fa_assembly.RAST.CDS.881_mRNA and bin17.fa_assembly.RAST.CDS.881 and bin17.fa_assembly.RAST.CDS.883 and bin17.fa_assembly.RAST.CDS.883_mRNA | -
D-galacturonate transport via proton symport, reversible | H+ [extracellular space] + D-Galacturonate [extracellular space] <-> H+ [cytosol] + D-Galacturonate [cytosol] | several | 2.A.1.14.- | bin17.fa_assembly.RAST.CDS.1534 and bin17.fa_assembly.RAST.CDS.1534_mRNA | -
Gly-Try ABC transporters | H2O [cytosol] + ATP [cytosol] + Gly-Tyr [extracellular space] -> ADP [cytosol] + Phosphate [cytosol] + H+ [cytosol] + Gly-Tyr [cytosol] | several | 3.A.1.5.- | bin17.fa_assembly.RAST.CDS.1174_mRNA and bin17.fa_assembly.RAST.CDS.1174 | -
oligopeptide-transporting ATPase | H2O [cytosol] + ATP [cytosol] + Ala-Leu [extracellular space] -> ADP [cytosol] + Phosphate [cytosol] + H+ [cytosol] + Ala-Leu [cytosol] | several | 3.6.3.23 | bin17.fa_assembly.RAST.CDS.1174_mRNA and bin17.fa_assembly.RAST.CDS.1174 | -
oligopeptide-transporting ATPase | H2O [cytosol] + ATP [cytosol] + gly-asp-L [extracellular space] -> ADP [cytosol] + Phosphate [cytosol] + H+ [cytosol] + gly-asp-L [cytosol] | several | 3.6.3.23 | bin17.fa_assembly.RAST.CDS.1174_mRNA and bin17.fa_assembly.RAST.CDS.1174 | -
Dipeptide transport via ABC system (gly-pro-L) | H2O [cytosol] + ATP [cytosol] + gly-pro-L [extracellular space] -> ADP [cytosol] + Phosphate [cytosol] + H+ [cytosol] + gly-pro-L [cytosol] | several | 3.A.1.5.- | bin17.fa_assembly.RAST.CDS.1174_mRNA and bin17.fa_assembly.RAST.CDS.1174 | -
sulfate transport in via proton symport | Sulfate [extracellular space] + H+ [extracellular space] <-> Sulfate [cytosol] + H+ [cytosol] | several | 2.A.53.-.- | bin17.fa_assembly.RAST.CDS.973 and bin17.fa_assembly.RAST.CDS.973_mRNA | -
Gly-Leu ABC transporters | H2O [cytosol] + ATP [cytosol] + Gly-Leu [extracellular space] -> ADP [cytosol] + Phosphate [cytosol] + H+ [cytosol] + Gly-Leu [cytosol] | several | 3.A.1.5.- | bin17.fa_assembly.RAST.CDS.1174_mRNA and bin17.fa_assembly.RAST.CDS.1174 | -
Biotin ABC transporter | H2O [cytosol] + ATP [cytosol] + BIOT [extracellular space] -> ADP [cytosol] + Phosphate [cytosol] + H+ [cytosol] + BIOT [cytosol] | several | - | bin17.fa_assembly.RAST.CDS.1782 and bin17.fa_assembly.RAST.CDS.1782_mRNA | -
Vitamin ABC transport | H2O [cytosol] + ATP [cytosol] + Vitamin B12 [extracellular space] -> ADP [cytosol] + Phosphate [cytosol] + H+ [cytosol] + Vitamin B12 [cytosol] | several | - | bin17.fa_assembly.RAST.CDS.883 and bin17.fa_assembly.RAST.CDS.881 and bin17.fa_assembly.RAST.CDS.882 and bin17.fa_assembly.RAST.CDS.883_mRNA and bin17.fa_assembly.RAST.CDS.881_mRNA | -
Dipeptide transport via ABC system (gly-glu) | H2O [cytosol] + ATP [cytosol] + gly-glu-L [extracellular space] -> ADP [cytosol] + Phosphate [cytosol] + H+ [cytosol] + gly-glu-L [cytosol] | several | - | bin17.fa_assembly.RAST.CDS.1174_mRNA and bin17.fa_assembly.RAST.CDS.1174 | -
oligopeptide-transporting ATPase | H2O [cytosol] + ATP [cytosol] + Ala-Gln [extracellular space] -> ADP [cytosol] + Phosphate [cytosol] + H+ [cytosol] + Ala-Gln [cytosol] | several | 3.6.3.23 | bin17.fa_assembly.RAST.CDS.1174_mRNA and bin17.fa_assembly.RAST.CDS.1174 | -
Dipeptide transport via ABC system (met-ala) | H2O [cytosol] + ATP [cytosol] + met-L-ala-L [extracellular space] -> ADP [cytosol] + Phosphate [cytosol] + H+ [cytosol] + met-L-ala-L [cytosol] | several | 3.A.1.5.- | bin17.fa_assembly.RAST.CDS.1174_mRNA and bin17.fa_assembly.RAST.CDS.1174 | -
Dipeptide transport via ABC system (gly-asn) | H2O [cytosol] + ATP [cytosol] + gly-asn-L [extracellular space] -> ADP [cytosol] + Phosphate [cytosol] + H+ [cytosol] + gly-asn-L [cytosol] | several | 3.A.1.5.- | bin17.fa_assembly.RAST.CDS.1174_mRNA and bin17.fa_assembly.RAST.CDS.1174 | -
oligopeptide-transporting ATPase | H2O [cytosol] + ATP [cytosol] + Ala-His [extracellular space] -> ADP [cytosol] + Phosphate [cytosol] + H+ [cytosol] + Ala-His [cytosol] | several | 3.6.3.23 | bin17.fa_assembly.RAST.CDS.1174_mRNA and bin17.fa_assembly.RAST.CDS.1174 | -
sul00010_c | Formate [cytosol] + 3 H+ [cytosol] + 2 Cytochrome c3+ [cytosol] -> CO2 [cytosol] + H+ [extracellular space] + 2 Cytochrome c2+ [cytosol] | several | - | bin17.fa_assembly.RAST.CDS.656_mRNA and bin17.fa_assembly.RAST.CDS.656 | -
Tetrathionate transport in via proton symport | H+ [extracellular space] + Tetrathionate [extracellular space] <-> H+ [cytosol] + Tetrathionate [cytosol] | several | - | - | -
ATP phosphohydrolase (ferric-ion-transporting) | H2O [cytosol] + ATP [cytosol] + fe3 [extracellular space] -> ADP [cytosol] + Phosphate [cytosol] + H+ [cytosol] + fe3 [cytosol] | several | 3.6.3.30 | - | -
TrnRxn_cpd03662 | n-Butanol [cytosol] <-> n-Butanol [extracellular space] | several | - | - | -
hydrogen transport via diffusion (extracellular to periplasm) | H2 [cytosol] <-> H2 [extracellular space] | several | - | - | -
D-lactate transport via proton symport (periplasm) | H+ [extracellular space] + D-Lactate [extracellular space] <-> H+ [cytosol] + D-Lactate [cytosol] | several | - | - | -
AMP transport in/out via proton symport | AMP [extracellular space] + H+ [extracellular space] -> AMP [cytosol] + H+ [cytosol] | several | - | - | -
Glutathione transport via proton symport | GSH [extracellular space] + H+ [extracellular space] -> GSH [cytosol] + H+ [cytosol] | several | - | - | -
citrate transport in via Co complex | H+ [extracellular space] + Citrate [extracellular space] + Co2+ [extracellular space] -> H+ [cytosol] + Citrate [cytosol] + Co2+ [cytosol] | several | - | - | -
N-Acetyl-L-glutamate transport via proton symport | 2 H+ [cytosol] + N-Acetyl-L-glutamate [cytosol] -> 2 H+ [extracellular space] + N-Acetyl-L-glutamate [extracellular space] | several | - | - | -
riboflavin transport in via proton symport | H+ [extracellular space] + Riboflavin [extracellular space] -> H+ [cytosol] + Riboflavin [cytosol] | several | - | - | -
cytochrome-c peroxidase | 2 H2O [cytosol] + 2 Cytochrome c3+ [extracellular space] -> H2O2 [cytosol] + 2 H+ [cytosol] + 2 Cytochrome c2+ [extracellular space] | several | 1.11.1.5 | - | -
citrate transport in via Mn complex | Mn2+ [extracellular space] + H+ [extracellular space] + Citrate [extracellular space] -> Mn2+ [cytosol] + H+ [cytosol] + Citrate [cytosol] | several | - | - | -
isocitrate transport in via Mg complex | H+ [extracellular space] + Mg [extracellular space] + Isocitrate [extracellular space] -> H+ [cytosol] + Mg [cytosol] + Isocitrate [cytosol] | several | - | - | -
D-glucose transport via PEP:Pyr PTS | D-Glucose [extracellular space] + Phosphoenolpyruvate [cytosol] -> Pyruvate [cytosol] + D-glucose-6-phosphate [cytosol] | several | - | - | -
folate transport via proton simport | H+ [extracellular space] + Folate [extracellular space] -> H+ [cytosol] + Folate [cytosol] | several | - | - | -
ZN2t4 | Zn2+ [cytosol] + H+ [extracellular space] + K+ [extracellular space] <-> Zn2+ [extracellular space] + H+ [cytosol] + K+ [cytosol] | several | - | bin17.fa_assembly.RAST.CDS.122 and bin17.fa_assembly.RAST.CDS.122_mRNA | -
Zn2+:proton symport | Zn2+ [extracellular space] + H+ [extracellular space] -> Zn2+ [cytosol] + H+ [cytosol] | several | - | bin17.fa_assembly.RAST.CDS.1293 and bin17.fa_assembly.RAST.CDS.1293_mRNA | -
cytochrome-bd oxidase (2 protons translocated) | 0.5 O2 [cytosol] + 4 H+ [cytosol] + cytochrome-bd-red [cytosol] -> H2O [cytosol] + 2 H+ [extracellular space] + cytochrome-bd-ox [cytosol] | several | - | bin17.fa_assembly.RAST.CDS.949_mRNA and bin17.fa_assembly.RAST.CDS.950 and bin17.fa_assembly.RAST.CDS.950_mRNA and bin17.fa_assembly.RAST.CDS.949 | -
cytochrome-bd reductase (ubiquinol: 2 protons) | Ubiquinol-8 [cytosol] + cytochrome-bd-ox [cytosol] -> 2 H+ [extracellular space] + Ubiquinone-8 [cytosol] + cytochrome-bd-red [cytosol] | several | - | bin17.fa_assembly.RAST.CDS.949_mRNA and bin17.fa_assembly.RAST.CDS.950 and bin17.fa_assembly.RAST.CDS.950_mRNA and bin17.fa_assembly.RAST.CDS.949 | -
cytochrome-bd reductase (menaquinol: 2 protons) | Menaquinol 8 [cytosol] + cytochrome-bd-ox [cytosol] -> 2 H+ [extracellular space] + Menaquinone 8 [cytosol] + cytochrome-bd-red [cytosol] | several | - | bin17.fa_assembly.RAST.CDS.949_mRNA and bin17.fa_assembly.RAST.CDS.950 and bin17.fa_assembly.RAST.CDS.950_mRNA and bin17.fa_assembly.RAST.CDS.949 | -

Genes: bin17.fa_assembly.RAST.CDS.1474, bin17.fa_assembly.RAST.CDS.1174_mRNA, bin17.fa_assembly.RAST.CDS.1174, bin17.fa_assembly.RAST.CDS.865, bin17.fa_assembly.RAST.CDS.1966_mRNA, bin17.fa_assembly.RAST.CDS.390_mRNA, bin17.fa_assembly.RAST.CDS.390, bin17.fa_assembly.RAST.CDS.1966, bin17.fa_assembly.RAST.CDS.865_mRNA, bin17.fa_assembly.RAST.CDS.741, bin17.fa_assembly.RAST.CDS.741_mRNA, bin17.fa_assembly.RAST.CDS.1606, bin17.fa_assembly.RAST.CDS.1606_mRNA, bin17.fa_assembly.RAST.CDS.1767, bin17.fa_assembly.RAST.CDS.1767_mRNA, bin17.fa_assembly.RAST.CDS.1534, bin17.fa_assembly.RAST.CDS.1534_mRNA, bin17.fa_assembly.RAST.CDS.881_mRNA, bin17.fa_assembly.RAST.CDS.881, bin17.fa_assembly.RAST.CDS.883, bin17.fa_assembly.RAST.CDS.883_mRNA, bin17.fa_assembly.RAST.CDS.122, bin17.fa_assembly.RAST.CDS.122_mRNA, bin17.fa_assembly.RAST.CDS.973, bin17.fa_assembly.RAST.CDS.973_mRNA, bin17.fa_assembly.RAST.CDS.1782, bin17.fa_assembly.RAST.CDS.1782_mRNA, bin17.fa_assembly.RAST.CDS.882, bin17.fa_assembly.RAST.CDS.949_mRNA, bin17.fa_assembly.RAST.CDS.950, bin17.fa_assembly.RAST.CDS.950_mRNA, bin17.fa_assembly.RAST.CDS.949, bin17.fa_assembly.RAST.CDS.656_mRNA, bin17.fa_assembly.RAST.CDS.656, bin17.fa_assembly.RAST.CDS.1293, bin17.fa_assembly.RAST.CDS.1293_mRNA

Subsystem: Transport